Model Exported from COBRA Toolbox (emilpaulitz/PCM): MetaCyc:S-adenosyl-L-methionine salvage II
Organism: an organism or community that the file does not name
3 reactions and 1 gene.

reaction | equation | compartment | EC | gene rule | PMID
S-adenosyl-L-homocysteine hydrolase | H2O, water + Adenosylhomocysteine + 0.447846 prot_standard → Adenosine + Homocysteine | chloroplast | 3.13.2.1 | - | -
5-Methyltetrahydropteroyltri-L-glutamate:L-homocysteine S-methyltransferase | 5-Methyltetrahydropteroyltri-L-glutamate + Homocysteine + 35.1352 prot_G01358 → L-Methionine + Tetrahydropteroyltri-L-glutamate | chloroplast | 2.1.1.14 | ATYo_0_5G28440 | -
ATP:L-methionine S-adenosyltransferase | H2O, water + Adenosine 5-triphosphate + L-Methionine + 0.447846 prot_standard → Orthophosphate + Diphosphate, Pyrophosphate + S-Adenosylmethionine | chloroplast | 2.5.1.6 | - | -